Model Exported from COBRA Toolbox (emilpaulitz/PCM): MetaCyc:L-valine biosynthesis
Organism: an organism or community that the file does not name
12 reactions and 4 genes.

1. pyruvate:pyruvate acetaldehydetransferase (decarboxylating);, EC 2.2.1.6
   2 Pyruvate + H+, proton => 2-Acetolactate + CO2, carbon dioxide  (chloroplast)
   Genes: ATSus_1_3G44540

2. 2,3-Dihydroxy-3-methylbutanoate:NADP+ oxidoreductase (isomerizing), EC 1.1.1.86
   Nicotinamide adenine dinucleotide phosphate - reduced + H+, proton + 2-Acetolactate => Nicotinamide adenine dinucleotide phosphate + (R)-2,3-dihydroxy-3-methylbutanoate  (chloroplast)
   Genes: ATSus_1_3G54120

3. 2,3-Dihydroxy-3-methylbutanoate hydro-lyase, EC 4.2.1.9
   (R)-2,3-dihydroxy-3-methylbutanoate => H2O, water + 3-Methyl-2-oxobutanoate  (chloroplast)
   Genes: ATSus_1_3G33130

4. 2,3-Dihydroxy-3-methylbutanoate hydro-lyase (reversible), EC 4.2.1.9
   H2O, water + 3-Methyl-2-oxobutanoate => (R)-2,3-dihydroxy-3-methylbutanoate  (chloroplast)
   Genes: ATSus_1_3G33130

5. 2,3-Dihydroxy-3-methylbutanoate:NADP+ oxidoreductase (isomerizing) (reversible), EC 1.1.1.86
   Nicotinamide adenine dinucleotide phosphate + (R)-2,3-dihydroxy-3-methylbutanoate => Nicotinamide adenine dinucleotide phosphate - reduced + H+, proton + 2-Acetolactate  (chloroplast)
   Genes: ATSus_1_3G54120

6. pyruvate:pyruvate acetaldehydetransferase (decarboxylating);, EC 2.2.1.6
   2 Pyruvate + H+, proton => 2-Acetolactate + CO2, carbon dioxide  (chloroplast)
   Genes: ATSus_1_3G44540

7. (R)-2,3-dihydroxy-3-methylbutanoate:NADP+ oxidoreductase (isomerizing) (reversible), EC 1.1.1.86
   Nicotinamide adenine dinucleotide phosphate - reduced + H+, proton + 2-Acetolactate => Nicotinamide adenine dinucleotide phosphate + (R)-2,3-dihydroxy-3-methylbutanoate  (chloroplast)
   Genes: ATSus_1_3G54120

8. (R)-2,3-dihydroxy-3-methylbutanoate:NADP+ oxidoreductase (isomerizing), EC 1.1.1.86
   Nicotinamide adenine dinucleotide phosphate + (R)-2,3-dihydroxy-3-methylbutanoate => Nicotinamide adenine dinucleotide phosphate - reduced + H+, proton + 2-Acetolactate  (chloroplast)
   Genes: ATSus_1_3G54120

9. (R)-2,3-Dihydroxy-3-methylbutanoate hydro-lyase, EC 4.2.1.9
   (R)-2,3-dihydroxy-3-methylbutanoate => H2O, water + 3-Methyl-2-oxobutanoate  (chloroplast)
   Genes: ATSus_1_3G33130

10. (R)-2,3-Dihydroxy-3-methylbutanoate hydro-lyase (reversible), EC 4.2.1.9
   H2O, water + 3-Methyl-2-oxobutanoate => (R)-2,3-dihydroxy-3-methylbutanoate  (chloroplast)
   Genes: ATSus_1_3G33130

11. L-Valine:2-oxoglutarate aminotransferase (reversible), EC 2.6.1.42
   Glutamate + 3-Methyl-2-oxobutanoate => alpha-Ketoglutarate, 2-Oxoglutarate + L-Valine  (chloroplast)
   Genes: ATSus_1_3G45640

12. L-Valine:2-oxoglutarate aminotransferase, EC 2.6.1.42
   alpha-Ketoglutarate, 2-Oxoglutarate + L-Valine => Glutamate + 3-Methyl-2-oxobutanoate  (chloroplast)
   Genes: ATSus_1_3G45640

Genes: ATSus_1_3G44540, ATSus_1_3G33130, ATSus_1_3G45640, ATSus_1_3G54120